One subsystem of Generic genome-scale metabolic model of Homo sapiens (vttresearch/Comp2GPR), a genome-scale metabolic model of Homo sapiens: 1642 reactions and 295 genes (part 9 of 10).
The model file names no subsystems; reactions are grouped by the subsystem or pathway that their identifiers have in BiGG, VMH, KEGG or MetaCyc, so a group may be only a fragment of its pathway.

- Ca2+ [extracellular] <=> Ca2+ [cytosol]. Calcium (Ca+2) Transport via Diffusion (Extracellular to Cytosol), no gene assigned. PMID 21749716. MetaNetX MNXR96436.
- Ca2+ [cytosol] + 3 Na+ [extracellular] => Ca2+ [extracellular] + 3 Na+ [cytosol]. transport of Ca2+ and Na+ (cytosol to extracellular), encoded by SLC8A3 or SLC8A2 or SLC8A1. Rhea 69955; MetaNetX MNXR96461.
- Ca2+ [cytosol] + K+ [cytosol] + 4 Na+ [extracellular] => Ca2+ [extracellular] + K+ [extracellular] + 4 Na+ [cytosol]. transport of Ca2+ and K+ (cytosol to extracellular), encoded by SLC24A1 or SLC24A4 or SLC24A2 or SLC24A3 or SLC24A5. Rhea 69967; MetaNetX MNXR101920.
- Ca2+ [cytosol] + 4 Na+ [extracellular] + NH3 [cytosol] => Ca2+ [extracellular] + 4 Na+ [cytosol] + NH3 [extracellular]. transport of Ca2+ and Na+ (cytosol to extracellular), encoded by SLC24A1 or SLC24A2. MetaNetX MNXR101921.
- lauric acid [extracellular] => lauric acid [cytosol]. transport of lauric acid (cytosol to extracellular), encoded by SLC27A6 or FABP3 or SLC27A1 or CD36 or SLC27A3 or FABP2 or FABP1 or FABP7 or FABP5 or SLC27A4 or FABP6 or FABP4 or FABP12 or FABP9. PMID 12856180, 12883891, 11023036, 1554704, 18021224, 4553030, 793184, 8725559, 8781017, 12739169. MetaNetX MNXR97211.
- ATP [cytosol] + H2O [cytosol] + lauric acid [cytosol] => ADP [cytosol] + H+ [cytosol] + lauric acid [extracellular] + Pi [cytosol]. transport of lauric acid (cytosol to extracellular), encoded by NAE1 or AP1G1 or CA5A. PMID 16858612. MetaNetX MNXR105499.
- myristic acid [extracellular] => myristic acid [cytosol]. transport of myristic acid (cytosol to extracellular), encoded by SLC27A6 or FABP3 or SLC27A1 or CD36 or SLC27A3 or FABP2 or FABP1 or FABP7 or FABP5 or SLC27A4 or FABP6 or FABP4 or FABP12 or FABP9. PMID 12856180, 12883891, 11023036, 1554704, 18021224, 4553030, 793184, 8725559, 8781017, 12739169.
- ATP [cytosol] + H2O [cytosol] + myristic acid [cytosol] => ADP [cytosol] + H+ [cytosol] + myristic acid [extracellular] + Pi [cytosol]. transport of myristic acid (cytosol to extracellular), no gene assigned. PMID 16858612. MetaNetX MNXR105500.
- ATP [cytosol] + CoA [cytosol] + myristic acid [extracellular] => AMP [cytosol] + myristoyl-CoA [cytosol] + PPi [cytosol]. Uptake of Hexadecanoate, no gene assigned. PMID 10518211, 20086080, 12856180, 26635907. Rhea 33619; MetaNetX MNXR191004.
- pentadecylic acid [extracellular] => pentadecylic acid [cytosol]. transport of pentadecylic acid (cytosol to extracellular), encoded by SLC27A6 or FABP3 or SLC27A1 or CD36 or SLC27A3 or FABP2 or FABP1 or FABP7 or FABP5 or SLC27A4 or FABP6 or FABP4 or FABP12 or FABP9.
- ATP [cytosol] + H2O [cytosol] + pentadecylic acid [cytosol] => ADP [cytosol] + H+ [cytosol] + pentadecylic acid [extracellular] + Pi [cytosol]. transport of pentadecylic acid (cytosol to extracellular), no gene assigned. MetaNetX MNXR158266.
- palmitate [extracellular] => palmitate [cytosol]. transport of palmitate (cytosol to extracellular), encoded by SLC27A6 or FABP3 or SLC27A1 or CD36 or SLC27A3 or FABP2 or FABP1 or FABP7 or FABP5 or SLC27A4 or FABP6 or FABP4 or FABP12 or FABP9. PMID 12883891, 12856180, 11023036, 1554704, 18021224, 4553030, 793184, 8725559, 8781017, 12739169. MetaNetX MNXR99101.
- ATP [cytosol] + H2O [cytosol] + palmitate [cytosol] => ADP [cytosol] + H+ [cytosol] + palmitate [extracellular] + Pi [cytosol]. transport of palmitate (cytosol to extracellular), encoded by ABCA1. PMID 16858612. MetaNetX MNXR105487.
- ATP [cytosol] + CoA [cytosol] + palmitate [extracellular] => AMP [cytosol] + palmitoyl-CoA [cytosol] + PPi [cytosol]. Transport of Hexadecanoate, encoded by SLC27A4. PMID 10518211, 20086080, 12856180, 26635907. Rhea 30751; KEGG R01280; MetaNetX MNXR191008.
- Na+ [extracellular] + palmitate [extracellular] => Na+ [cytosol] + palmitate [cytosol]. transport of palmitate (cytosol to extracellular) (EC 6.2.1.-), encoded by SLC27A6 or SLC27A1 or SLC27A3 or SLC27A4. MetaNetX MNXR99452.
- glycochenodeoxycholate [extracellular] <=> glycochenodeoxycholate [cytosol]. Bile Acid Intracellular Transport (EC 1.14.19.1), no gene assigned. MetaNetX MNXR97264.
- ATP [cytosol] + glycochenodeoxycholate [cytosol] + H2O [cytosol] => ADP [cytosol] + glycochenodeoxycholate [extracellular] + H+ [cytosol] + Pi [cytosol]. glycochenodeoxycholate phosphorylation, encoded by ABCB11 or ABCC3 or ABCC4 or SLC51A or SLC51B. PMID 12663868, 17404808, 11076396. Rhea 50061, 50060; MetaNetX MNXR105429.
- margaric acid [extracellular] => margaric acid [cytosol]. transport of margaric acid (cytosol to extracellular), encoded by SLC27A6 or FABP3 or SLC27A1 or CD36 or SLC27A3 or FABP2 or FABP1 or FABP7 or FABP5 or SLC27A4 or FABP6 or FABP4 or FABP12 or FABP9.
- ATP [cytosol] + H2O [cytosol] + margaric acid [cytosol] => ADP [cytosol] + H+ [cytosol] + margaric acid [extracellular] + Pi [cytosol]. transport of margaric acid (cytosol to extracellular), no gene assigned. MetaNetX MNXR158271.
- stearate [extracellular] => stearate [cytosol]. transport of stearate (cytosol to extracellular), encoded by SLC27A6 or FABP3 or SLC27A1 or CD36 or SLC27A3 or FABP2 or FABP1 or FABP7 or FABP5 or SLC27A4 or FABP6 or FABP4 or FABP12 or FABP9. PMID 12883891, 12856180, 11023036, 1554704, 18021224, 4553030, 793184, 8725559, 8781017, 12739169. MetaNetX MNXR104604.
- ATP [cytosol] + H2O [cytosol] + stearate [cytosol] => ADP [cytosol] + H+ [cytosol] + Pi [cytosol] + stearate [extracellular]. transport of stearate (cytosol to extracellular), encoded by ABCA1. PMID 16858612. MetaNetX MNXR158278.
- Na+ [extracellular] + stearate [extracellular] => Na+ [cytosol] + stearate [cytosol]. transport of stearate (cytosol to extracellular) (EC 6.2.1.-), encoded by SLC27A1 or SLC27A3 or SLC27A4. MetaNetX MNXR99454.
- ATP [cytosol] + CoA [cytosol] + stearate [extracellular] => AMP [cytosol] + PPi [cytosol] + stearoyl-CoA [cytosol]. Uptake of Octadecanoate (N-C18:0), no gene assigned. PMID 10518211, 20086080, 12856180, 26635907. Rhea 33615; MetaNetX MNXR137208.
- (13Z)-octadecenoic acid [extracellular] => (13Z)-octadecenoic acid [cytosol]. transport of (13Z)-octadecenoic acid (cytosol to extracellular), encoded by SLC27A6 or FABP3 or SLC27A1 or CD36 or SLC27A3 or FABP2 or FABP1 or FABP7 or FABP5 or SLC27A4 or FABP6 or FABP4 or FABP12 or FABP9.
- (13Z)-octadecenoic acid [cytosol] + ATP [cytosol] + H2O [cytosol] => (13Z)-octadecenoic acid [extracellular] + ADP [cytosol] + H+ [cytosol] + Pi [cytosol]. transport of (13Z)-octadecenoic acid (cytosol to extracellular), encoded by ABCA1. MetaNetX MNXR158281.
- oleate [extracellular] => oleate [cytosol]. transport of oleate (cytosol to extracellular), encoded by SLC27A6 or FABP3 or SLC27A1 or CD36 or SLC27A3 or FABP2 or FABP1 or FABP7 or FABP5 or SLC27A4 or FABP6 or FABP4 or FABP12 or FABP9. PMID 12883891, 12856180, 11023036, 1554704, 18021224, 4553030, 793184, 8725559, 8781017, 12739169. MetaNetX MNXR99110.
- ATP [cytosol] + H2O [cytosol] + oleate [cytosol] => ADP [cytosol] + H+ [cytosol] + oleate [extracellular] + Pi [cytosol]. transport of oleate (cytosol to extracellular), encoded by ABCA1. PMID 16858612. MetaNetX MNXR105488.
- ATP [cytosol] + CoA [cytosol] + oleate [extracellular] => AMP [cytosol] + oleoyl-CoA [cytosol] + PPi [cytosol]. Uptake of Octadecenoate, encoded by SLC27A4. PMID 10518211, 20086080, 12856180, 26635907. Rhea 33607; MetaNetX MNXR102175.
- Na+ [extracellular] + oleate [extracellular] => Na+ [cytosol] + oleate [cytosol]. transport of oleate (cytosol to extracellular) (EC 6.2.1.-), encoded by SLC27A6 or SLC27A1 or SLC27A3 or SLC27A4. MetaNetX MNXR99453.
- elaidate [extracellular] => elaidate [cytosol]. transport of elaidate (cytosol to extracellular), encoded by SLC27A6 or FABP3 or SLC27A1 or CD36 or SLC27A3 or FABP2 or FABP1 or FABP7 or FABP5 or SLC27A4 or FABP6 or FABP4 or FABP12 or FABP9. PMID 12856180, 12883891, 11023036, 1554704, 18021224, 4553030, 793184, 8725559, 8781017, 12739169. MetaNetX MNXR97915.
- ATP [cytosol] + elaidate [cytosol] + H2O [cytosol] => ADP [cytosol] + elaidate [extracellular] + H+ [cytosol] + Pi [cytosol]. transport of elaidate (cytosol to extracellular), no gene assigned. PMID 16858612. MetaNetX MNXR105491.
- eicosanoate [extracellular] => eicosanoate [cytosol]. transport of eicosanoate (cytosol to extracellular), encoded by SLC27A6 or FABP3 or SLC27A1 or CD36 or SLC27A3 or FABP2 or FABP1 or FABP7 or FABP5 or SLC27A4 or FABP6 or FABP4 or FABP12 or FABP9.
- ATP [cytosol] + eicosanoate [cytosol] + H2O [cytosol] => ADP [cytosol] + eicosanoate [extracellular] + H+ [cytosol] + Pi [cytosol]. transport of eicosanoate (cytosol to extracellular), no gene assigned. MetaNetX MNXR157241.
- ATP [cytosol] + CoA [cytosol] + eicosanoate [extracellular] => AMP [cytosol] + eicosanoyl-CoA [cytosol] + PPi [cytosol]. Uptake of Arachidate, no gene assigned. PMID 10518211, 20086080, 12856180, 26635907. Rhea 46209, 46208; MetaNetX MNXR95919.
- eicosanoate [extracellular] + Na+ [extracellular] => eicosanoate [cytosol] + Na+ [cytosol]. transport of eicosanoate (cytosol to extracellular) (EC 6.2.1.-), encoded by SLC27A6 or SLC27A1 or SLC27A3 or SLC27A4. MetaNetX MNXR99455.
- cis-gondoic acid [extracellular] => cis-gondoic acid [cytosol]. transport of cis-gondoic acid (cytosol to extracellular), encoded by SLC27A6 or FABP3 or SLC27A1 or CD36 or SLC27A3 or FABP2 or FABP1 or FABP7 or FABP5 or SLC27A4 or FABP6 or FABP4 or FABP12 or FABP9.
- ATP [cytosol] + cis-gondoic acid [cytosol] + H2O [cytosol] => ADP [cytosol] + cis-gondoic acid [extracellular] + H+ [cytosol] + Pi [cytosol]. transport of cis-gondoic acid (cytosol to extracellular), no gene assigned. MetaNetX MNXR155157.
- ATP [cytosol] + cis-gondoic acid [extracellular] + H2O [cytosol] => ADP [cytosol] + cis-gondoic acid [cytosol] + H+ [cytosol] + Pi [cytosol]. Transport of 11-Cis-Eicosenoate, Active, encoded by SLC27A5 or SLC27A6 or SLC27A1 or SLC27A2 or SLC27A3 or SLC27A4. PMID 16868315, 17901542, 16357361, 17495600. MetaNetX MNXR155157.
- 9-eicosenoic acid [extracellular] => 9-eicosenoic acid [cytosol]. transport of 9-eicosenoic acid (cytosol to extracellular), encoded by SLC27A6 or FABP3 or SLC27A1 or CD36 or SLC27A3 or FABP2 or FABP1 or FABP7 or FABP5 or SLC27A4 or FABP6 or FABP4 or FABP12 or FABP9.
- 9-eicosenoic acid [cytosol] + ATP [cytosol] + H2O [cytosol] => 9-eicosenoic acid [extracellular] + ADP [cytosol] + H+ [cytosol] + Pi [cytosol]. transport of 9-eicosenoic acid (cytosol to extracellular), encoded by ABCA1. MetaNetX MNXR158299.
- cis-erucic acid [extracellular] => cis-erucic acid [cytosol]. transport of cis-erucic acid (cytosol to extracellular), encoded by SLC27A6 or FABP3 or SLC27A1 or CD36 or SLC27A3 or FABP2 or FABP1 or FABP7 or FABP5 or SLC27A4 or FABP6 or FABP4 or FABP12 or FABP9.
- ATP [cytosol] + cis-erucic acid [cytosol] + H2O [cytosol] => ADP [cytosol] + cis-erucic acid [extracellular] + H+ [cytosol] + Pi [cytosol]. transport of cis-erucic acid (cytosol to extracellular), no gene assigned. MetaNetX MNXR158311.
- lignocerate [extracellular] => lignocerate [cytosol]. transport of lignocerate (cytosol to extracellular), encoded by SLC27A6 or FABP3 or SLC27A1 or CD36 or SLC27A3 or FABP2 or FABP1 or FABP7 or FABP5 or SLC27A4 or FABP6 or FABP4 or FABP12 or FABP9. PMID 12856180, 12883891, 11023036, 1554704, 18021224, 4553030, 793184, 8725559, 8781017, 12739169. MetaNetX MNXR101065.
- ATP [cytosol] + H2O [cytosol] + lignocerate [cytosol] => ADP [cytosol] + H+ [cytosol] + lignocerate [extracellular] + Pi [cytosol]. transport of lignocerate (cytosol to extracellular), no gene assigned. PMID 16858612. MetaNetX MNXR105494.
- ATP [cytosol] + CoA [cytosol] + lignocerate [extracellular] => AMP [cytosol] + PPi [cytosol] + tetracosanoyl-CoA [cytosol]. Lignocerate Transport by FATP, encoded by SLC27A1 or SLC27A2. Rhea 33639; MetaNetX MNXR191031.
- ATP [cytosol] + dopamine [cytosol] + H2O [cytosol] => ADP [cytosol] + dopamine [extracellular] + H+ [cytosol] + Pi [cytosol]. Secretion of Dopamine via Secretory Vesicle (ATP Driven) (EC 2.1.1.6), encoded by SLC18A1 or SLC18A2. PMID 12827358, 15383652. MetaNetX MNXR156001.
- dopamine [cytosol] <=> dopamine [extracellular]. transport of dopamine (cytosol to extracellular), encoded by SLC22A2 or SLC22A3 or SLC29A4 or SLC22A1. PMID 12883891. MetaNetX MNXR97758.
- dopamine [extracellular] + 2 Na+ [extracellular] => dopamine [cytosol] + 2 Na+ [cytosol]. transport of dopamine (cytosol to extracellular), encoded by SLC6A2 or SLC6A3.
- 2 ATP [cytosol] + 3 dopamine [cytosol] + 2 H2O [cytosol] => 2 ADP [cytosol] + 3 dopamine [extracellular] + 2 H+ [cytosol] + 2 Pi [cytosol]. transport of dopamine (cytosol to extracellular), encoded by SLC18A1 or SLC18A2. MetaNetX MNXR97756.
- dopamine [extracellular] + H+ [extracellular] <=> dopamine [cytosol] + H+ [cytosol]. Dopa Transport by Ent4, encoded by SLC29A4.
- ATP [cytosol] + H2O [cytosol] + nervonic acid [cytosol] => ADP [cytosol] + H+ [cytosol] + nervonic acid [extracellular] + Pi [cytosol]. transport of nervonic acid (cytosol to extracellular), no gene assigned. MetaNetX MNXR155160.
- ATP [cytosol] + H2O [cytosol] + nervonic acid [extracellular] => ADP [cytosol] + H+ [cytosol] + nervonic acid [cytosol] + Pi [cytosol]. Transport of 15-Tetracosenoate, Diffusion, encoded by SLC27A5 or SLC27A6 or SLC27A1 or SLC27A2 or SLC27A3 or SLC27A4. PMID 16868315, 17901542, 16357361, 17495600. MetaNetX MNXR155160.
- linolenate [extracellular] => linolenate [cytosol]. transport of linolenate (cytosol to extracellular), encoded by SLC27A6 or FABP3 or SLC27A1 or CD36 or SLC27A3 or FABP2 or FABP1 or FABP7 or FABP5 or SLC27A4 or FABP6 or FABP4 or FABP12 or FABP9. PMID 12883891, 12856180, 11023036, 1554704, 18021224, 4553030, 793184, 8725559, 8781017, 12739169. MetaNetX MNXR101110.
- ATP [cytosol] + H2O [cytosol] + linolenate [cytosol] => ADP [cytosol] + H+ [cytosol] + linolenate [extracellular] + Pi [cytosol]. transport of linolenate (cytosol to extracellular), no gene assigned. PMID 16858612. MetaNetX MNXR105493.
- DPA [extracellular] => DPA [cytosol]. transport of DPA (cytosol to extracellular), encoded by SLC27A6 or FABP3 or SLC27A1 or CD36 or SLC27A3 or FABP2 or FABP1 or FABP7 or FABP5 or SLC27A4 or FABP6 or FABP4 or FABP12 or FABP9.
- ATP [cytosol] + DPA [cytosol] + H2O [cytosol] => ADP [cytosol] + DPA [extracellular] + H+ [cytosol] + Pi [cytosol]. transport of DPA (cytosol to extracellular), encoded by ABCA1. MetaNetX MNXR158326.
- DHA [extracellular] => DHA [cytosol]. transport of DHA (cytosol to extracellular), encoded by SLC27A6 or FABP3 or SLC27A1 or CD36 or SLC27A3 or FABP2 or FABP1 or FABP7 or FABP5 or SLC27A4 or FABP6 or FABP4 or FABP12 or FABP9.
- ATP [cytosol] + DHA [cytosol] + H2O [cytosol] => ADP [cytosol] + DHA [extracellular] + H+ [cytosol] + Pi [cytosol]. transport of DHA (cytosol to extracellular), encoded by ABCA1. MetaNetX MNXR155128.
- DHA [extracellular] + Na+ [extracellular] => DHA [cytosol] + Na+ [cytosol]. transport of DHA (cytosol to extracellular) (EC 6.2.1.-), encoded by SLC27A6 or SLC27A1 or SLC27A3 or SLC27A4. MetaNetX MNXR99458.
- linoleate [extracellular] => linoleate [cytosol]. transport of linoleate (cytosol to extracellular), encoded by SLC27A6 or FABP3 or SLC27A1 or CD36 or SLC27A3 or FABP2 or FABP1 or FABP7 or FABP5 or SLC27A4 or FABP6 or FABP4 or FABP12 or FABP9. PMID 12883891, 12856180, 11023036, 1554704, 18021224, 4553030, 793184, 8725559, 8781017, 12739169. MetaNetX MNXR101107.
- ATP [cytosol] + H2O [cytosol] + linoleate [cytosol] => ADP [cytosol] + H+ [cytosol] + linoleate [extracellular] + Pi [cytosol]. transport of linoleate (cytosol to extracellular), no gene assigned. PMID 16858612. MetaNetX MNXR105490.
- ATP [cytosol] + CoA [cytosol] + linoleate [extracellular] => AMP [cytosol] + linoleoyl-CoA [cytosol] + PPi [cytosol]. Uptake of Linoleic Acid, encoded by SLC27A4. PMID 10518211, 20086080, 12856180, 26635907. Rhea 33651; MetaNetX MNXR101075.
- gamma-linolenate [extracellular] => gamma-linolenate [cytosol]. transport of gamma-linolenate (cytosol to extracellular), encoded by SLC27A6 or FABP3 or SLC27A1 or CD36 or SLC27A3 or FABP2 or FABP1 or FABP7 or FABP5 or SLC27A4 or FABP6 or FABP4 or FABP12 or FABP9. PMID 12883891, 12856180, 11023036, 1554704, 18021224, 4553030, 793184, 8725559, 8781017, 12739169. MetaNetX MNXR101114.
- ATP [cytosol] + gamma-linolenate [cytosol] + H2O [cytosol] => ADP [cytosol] + gamma-linolenate [extracellular] + H+ [cytosol] + Pi [cytosol]. transport of gamma-linolenate (cytosol to extracellular), encoded by ABCA1. PMID 16858612. MetaNetX MNXR105492.
- dihomo-gamma-linolenate [extracellular] => dihomo-gamma-linolenate [cytosol]. transport of dihomo-gamma-linolenate (cytosol to extracellular), encoded by SLC27A6 or FABP3 or SLC27A1 or CD36 or SLC27A3 or FABP2 or FABP1 or FABP7 or FABP5 or SLC27A4 or FABP6 or FABP4 or FABP12 or FABP9. PMID 12856180, 12883891, 11023036, 1554704, 18021224, 4553030, 793184, 8725559, 8781017, 12739169.
- ATP [cytosol] + dihomo-gamma-linolenate [cytosol] + H2O [cytosol] => ADP [cytosol] + dihomo-gamma-linolenate [extracellular] + H+ [cytosol] + Pi [cytosol]. transport of dihomo-gamma-linolenate (cytosol to extracellular), encoded by ABCA1. PMID 16858612, 24653705, 9831619, 5555776, 23104810. MetaNetX MNXR105496.
- arachidonate [extracellular] => arachidonate [cytosol]. transport of arachidonate (cytosol to extracellular), encoded by SLC27A6 or FABP3 or SLC27A1 or CD36 or SLC27A3 or FABP2 or FABP1 or FABP7 or FABP5 or SLC27A4 or FABP6 or FABP4 or FABP12 or FABP9. PMID 12883891, 12856180, 11023036, 1554704, 18021224, 4553030, 793184, 8725559, 8781017, 12739169. MetaNetX MNXR95918.
- arachidonate [cytosol] + ATP [cytosol] + H2O [cytosol] => ADP [cytosol] + arachidonate [extracellular] + H+ [cytosol] + Pi [cytosol]. transport of arachidonate (cytosol to extracellular), encoded by ABCA1. PMID 16858612. MetaNetX MNXR105486.
- arachidonate [extracellular] + Na+ [extracellular] => arachidonate [cytosol] + Na+ [cytosol]. transport of arachidonate (cytosol to extracellular) (EC 6.2.1.-), encoded by SLC27A6 or SLC27A1 or SLC27A3 or SLC27A4. MetaNetX MNXR99456.
- arachidonate [extracellular] + ATP [cytosol] + CoA [cytosol] => AMP [cytosol] + arachidonyl-CoA [cytosol] + PPi [cytosol]. Arachidonate (N-C18:1) Transport by FATP, encoded by SLC27A1 or SLC27A4. Rhea 19713; KEGG R01598; MetaNetX MNXR191026.
- adrenic acid [extracellular] => adrenic acid [cytosol]. transport of adrenic acid (cytosol to extracellular), encoded by SLC27A6 or FABP3 or SLC27A1 or CD36 or SLC27A3 or FABP2 or FABP1 or FABP7 or FABP5 or SLC27A4 or FABP6 or FABP4 or FABP12 or FABP9.
- adrenic acid [cytosol] + ATP [cytosol] + H2O [cytosol] => ADP [cytosol] + adrenic acid [extracellular] + H+ [cytosol] + Pi [cytosol]. transport of adrenic acid (cytosol to extracellular), no gene assigned. MetaNetX MNXR158343.
- adrenic acid [extracellular] + Na+ [extracellular] => adrenic acid [cytosol] + Na+ [cytosol]. transport of adrenic acid (cytosol to extracellular) (EC 6.2.1.-), encoded by SLC27A6 or SLC27A1 or SLC27A3 or SLC27A4. MetaNetX MNXR99457.
- glycerol [cytosol] <=> glycerol [extracellular]. transport of glycerol (cytosol to extracellular), encoded by AQP7 or AQP3. PMID 9124577. Rhea 29678, 29675; MetaNetX MNXR100343.
- glycerol [extracellular] + H2O [extracellular] <=> glycerol [cytosol] + H2O [cytosol]. Water And Glycerol Transport by Aqp, encoded by AQP9 or AQP10 or AQP7 or AQP3.
- ATP [cytosol] + H2O [cytosol] + L-metanephrine [cytosol] => ADP [cytosol] + H+ [cytosol] + L-metanephrine [extracellular] + Pi [cytosol]. Metanephrine Secretion via Secretory Vesicle (ATP Driven) (EC 1.1.1.37), no gene assigned. MetaNetX MNXR101465.
- L-metanephrine [extracellular] <=> L-metanephrine [cytosol]. Transport of Metanephrine, no gene assigned. PMID 24870542.
- 2 ATP [cytosol] + 2 H2O [cytosol] + 3 L-metanephrine [cytosol] => 2 ADP [cytosol] + 2 H+ [cytosol] + 3 L-metanephrine [extracellular] + 2 Pi [cytosol]. transport of L-metanephrine (cytosol to extracellular), no gene assigned. MetaNetX MNXR101465.
- ATP [cytosol] + H2O [cytosol] + noradrenaline [cytosol] => ADP [cytosol] + H+ [cytosol] + noradrenaline [extracellular] + Pi [cytosol]. Secretion of Noradrenaline via Secretory Vesicle (ATP Driven) (EC 2.7.7.18), encoded by SLC18A1 or SLC18A2. PMID 12827358, 15383652. MetaNetX MNXR159802.
- noradrenaline [cytosol] <=> noradrenaline [extracellular]. transport of noradrenaline (cytosol to extracellular), encoded by SLC22A2 or SLC22A3 or SLC29A4 or SLC22A1. PMID 12883891. MetaNetX MNXR102019.
- 2 Na+ [extracellular] + noradrenaline [extracellular] => 2 Na+ [cytosol] + noradrenaline [cytosol]. transport of noradrenaline (cytosol to extracellular), encoded by SLC6A2 or SLC6A3.
- 2 ATP [cytosol] + 2 H2O [cytosol] + 3 noradrenaline [cytosol] => 2 ADP [cytosol] + 2 H+ [cytosol] + 3 noradrenaline [extracellular] + 2 Pi [cytosol]. transport of noradrenaline (cytosol to extracellular), encoded by SLC18A1 or SLC18A2. MetaNetX MNXR102017.
- PG-CL pool [extracellular] <=> PG-CL pool [cytosol]. Phosphatidylglycerol Transport (EC 3.1.3.18), no gene assigned. PMID 2164460, 6290284. MetaNetX MNXR102544.
- ATP [cytosol] + H2O [cytosol] + PG-CL pool [cytosol] => ADP [cytosol] + H+ [cytosol] + PG-CL pool [extracellular] + Pi [cytosol]. Phosphatidylglycerol Transport by ABCa3, encoded by ABCA3.
- ATP [cytosol] + H2O [cytosol] + PS-LD pool [extracellular] => ADP [cytosol] + H+ [cytosol] + Pi [cytosol] + PS-LD pool [cytosol]. Phosphatidylserine Flippase, encoded by (CDC50A and ATP8A1) or ATP10A. PMID 10198212, 10856717, 11353404. MetaNetX MNXR103247.
- PS-LD pool [extracellular] <=> PS-LD pool [cytosol]. Transport of Phosphatidylserine (EC 2.7.8.8), no gene assigned. MetaNetX MNXR103316.
- ATP [cytosol] + H2O [cytosol] + PS-LD pool [cytosol] => ADP [cytosol] + H+ [cytosol] + Pi [cytosol] + PS-LD pool [extracellular]. Phosphatidylserine Transport by ABCa1, encoded by ABCA1.
- H+ [extracellular] + ribose [extracellular] => H+ [cytosol] + ribose [cytosol]. Ribose Transport in via Proton Symporter, no gene assigned. PMID 15234337. MetaNetX MNXR104037.
- ribose [cytosol] <=> ribose [extracellular]. transport of ribose (cytosol to extracellular), no gene assigned. PMID 15234337. MetaNetX MNXR104036.
- adenosine [extracellular] + Na+ [extracellular] => adenosine [cytosol] + Na+ [cytosol]. transport of adenosine (cytosol to extracellular), encoded by SLC28A2 or SLC28A1 or SLC28A3. PMID 12856181, 10772724. MetaNetX MNXR95462.
- adenosine [cytosol] <=> adenosine [extracellular]. transport of adenosine (cytosol to extracellular), encoded by SLC29A1 or SLC29A4 or SLC29A2. PMID 12838422, 12006583, 14747464, 16595656, 17187757, 17279066, 7479738. MetaNetX MNXR95460.
- adenosine [extracellular] + 2 Na+ [extracellular] => adenosine [cytosol] + 2 Na+ [cytosol]. transport of adenosine (cytosol to extracellular), encoded by SLC28A3. PMID 12856181. MetaNetX MNXR95463.
- choline [cytosol] <=> choline [extracellular]. transport of choline (cytosol to extracellular), encoded by SLC44A1 or SLC22A2 or SLC44A2 or SLC44A5 or SLC44A3 or SLC22A1 or SLC22A5 or SLC44A4. PMID 16636297, 18632827, 8707261. Rhea 32754, 32751; MetaNetX MNXR96693.
- choline [extracellular] + Na+ [extracellular] => choline [cytosol] + Na+ [cytosol]. transport of choline (cytosol to extracellular), encoded by SLC5A7. MetaNetX MNXR96707.
- choline [cytosol] <=> choline [endoplasmic reticulum]. transport of choline (cytosol to endoplasmic reticulum), no gene assigned. Rhea 32754, 32751; MetaNetX MNXR96693.
- choline [cytosol] <=> choline [mitochondria]. transport of choline (cytosol to mitochondria), no gene assigned. Rhea 32754, 32751; MetaNetX MNXR96694.
- mannose [cytosol] <=> mannose [extracellular]. transport of mannose (cytosol to extracellular), encoded by SLC2A3 or SLC2A1 or SLC2A2. PMID 12750891. MetaNetX MNXR101402.
- mannose [extracellular] + Na+ [extracellular] => mannose [cytosol] + Na+ [cytosol]. transport of mannose (cytosol to extracellular), encoded by SLC5A9. MetaNetX MNXR101404.
- Na+ [extracellular] + thymidine [extracellular] => Na+ [cytosol] + thymidine [cytosol]. transport of thymidine (cytosol to extracellular), encoded by SLC28A1. PMID 12856181, 10772724. MetaNetX MNXR104819.
- thymidine [cytosol] <=> thymidine [extracellular]. transport of thymidine (cytosol to extracellular), encoded by SLC29A1 or SLC29A2. PMID 12838422, 12006583, 14747464, 16595656, 17187757, 17279066, 7479738. MetaNetX MNXR104821.
- 2 Na+ [extracellular] + thymidine [extracellular] => 2 Na+ [cytosol] + thymidine [cytosol]. transport of thymidine (cytosol to extracellular), encoded by SLC28A3. PMID 12856181. MetaNetX MNXR104820.
- nicotinate [cytosol] <=> nicotinate [extracellular]. transport of nicotinate (cytosol to extracellular), no gene assigned. PMID 17928533. MetaNetX MNXR101808.
- H+ [extracellular] + nicotinate [extracellular] => H+ [cytosol] + nicotinate [cytosol]. Transport of Nicotinate, encoded by SLC22A13. PMID 18411268, 15728713. MetaNetX MNXR101858.
- Na+ [extracellular] + nicotinate [extracellular] <=> Na+ [cytosol] + nicotinate [cytosol]. Nicotinate Transport by Smct1, encoded by SLC5A8.
- cytidine [cytosol] <=> cytidine [extracellular]. transport of cytidine (cytosol to extracellular), encoded by SLC29A1 or SLC29A2. PMID 12838422, 12006583, 14747464, 16595656, 17187757, 17279066, 7479738. MetaNetX MNXR97043.
- cytidine [extracellular] + Na+ [extracellular] => cytidine [cytosol] + Na+ [cytosol]. transport of cytidine (cytosol to extracellular), encoded by SLC28A1. PMID 12856181, 10772724. MetaNetX MNXR97045.
- cytidine [extracellular] + 2 Na+ [extracellular] => cytidine [cytosol] + 2 Na+ [cytosol]. transport of cytidine (cytosol to extracellular), encoded by SLC28A3. PMID 12856181. MetaNetX MNXR97046.
- spermine [cytosol] <=> spermine [extracellular]. transport of spermine (cytosol to extracellular), encoded by SLC22A1. PMID 1526979.
- H+ [cytosol] + spermine [extracellular] <=> H+ [extracellular] + spermine [cytosol]. Spermine Transport via Proton Antiport, no gene assigned. PMID 21749716. MetaNetX MNXR104501.
- ascorbate [extracellular] + Na+ [extracellular] => ascorbate [cytosol] + Na+ [cytosol]. transport of ascorbate (cytosol to extracellular), encoded by SLC23A2 or SLC23A1. PMID 14977409. MetaNetX MNXR96049.
- ascorbate [cytosol] <=> ascorbate [extracellular]. transport of ascorbate (cytosol to extracellular), no gene assigned. MetaNetX MNXR96048.
- ascorbate [extracellular] + ATP [cytosol] + H2O [cytosol] + 2 Na+ [extracellular] => ADP [cytosol] + ascorbate [cytosol] + H+ [cytosol] + 2 Na+ [cytosol] + Pi [cytosol]. Transport of L-Ascorbate by Svct1 Or Svct2 Transporter, encoded by SLC23A2 or SLC23A1. PMID 18094143, 11396616, 17222174. MetaNetX MNXR138068. https://doi.org/10.1258/000456306775141713 chapter 19, page 395-398
- uridine [cytosol] <=> uridine [extracellular]. transport of uridine (cytosol to extracellular), encoded by SLC29A1 or SLC29A2. PMID 12838422, 12006583, 14747464, 16595656, 17187757, 17279066, 7479738. MetaNetX MNXR105165.
- Na+ [extracellular] + uridine [extracellular] => Na+ [cytosol] + uridine [cytosol]. transport of uridine (cytosol to extracellular), encoded by SLC28A2 or SLC28A1. PMID 12856181, 10772724. MetaNetX MNXR105167.
- H+ [extracellular] + uridine [extracellular] <=> H+ [cytosol] + uridine [cytosol]. Uridine Transport in via Proton Symport Reversible, encoded by SLC28A3. Rhea 29954, 29951; MetaNetX MNXR105166.
- 2 Na+ [extracellular] + uridine [extracellular] => 2 Na+ [cytosol] + uridine [cytosol]. transport of uridine (cytosol to extracellular), encoded by SLC28A3. PMID 12856181. MetaNetX MNXR105168.
- guanosine [cytosol] <=> guanosine [extracellular]. transport of guanosine (cytosol to extracellular), encoded by SLC29A1 or SLC29A2. PMID 12838422, 12006583, 14747464, 16595656, 17187757, 17279066, 7479738. MetaNetX MNXR100433.
- guanosine [extracellular] + Na+ [extracellular] => guanosine [cytosol] + Na+ [cytosol]. transport of guanosine (cytosol to extracellular), encoded by SLC28A2 or SLC28A3. PMID 12856181, 10772724. MetaNetX MNXR100435.
- guanosine [extracellular] + H+ [extracellular] <=> guanosine [cytosol] + H+ [cytosol]. Guanosine Transport in via Proton Symport Reversible, encoded by SLC28A3. Rhea 29586, 29583; MetaNetX MNXR100434.
- guanosine [extracellular] + 2 Na+ [extracellular] => guanosine [cytosol] + 2 Na+ [cytosol]. transport of guanosine (cytosol to extracellular), encoded by SLC28A3. PMID 12856181. MetaNetX MNXR100436.
- inosine [cytosol] <=> inosine [extracellular]. transport of inosine (cytosol to extracellular), encoded by SLC29A1 or SLC29A2. PMID 12838422, 12006583, 14747464, 16595656, 17187757, 17279066, 7479738. MetaNetX MNXR100849.
- inosine [extracellular] + Na+ [extracellular] => inosine [cytosol] + Na+ [cytosol]. transport of inosine (cytosol to extracellular), encoded by SLC28A2 or SLC28A3. PMID 12856181, 10772724. MetaNetX MNXR100851.
- inosine [extracellular] + 2 Na+ [extracellular] => inosine [cytosol] + 2 Na+ [cytosol]. transport of inosine (cytosol to extracellular), encoded by SLC28A3. PMID 12856181. MetaNetX MNXR100852.
- H+ [extracellular] + thiamin [extracellular] => H+ [cytosol] + thiamin [cytosol]. transport of thiamin (cytosol to extracellular), encoded by SLC19A2 or SLC19A3. PMID 14770311. MetaNetX MNXR104829.
- ATP [cytosol] + H2O [cytosol] + thiamin [cytosol] => ADP [cytosol] + H+ [cytosol] + Pi [cytosol] + thiamin [extracellular]. Transport of Thiamine, no gene assigned. PMID 10964259, 8254515. MetaNetX MNXR104827. https://doi.org/10.1258/000456306775141713 chapter 11, page 275
- H+ [cytosol] + thiamin [extracellular] <=> H+ [extracellular] + thiamin [cytosol]. Thiamine Transport in via Proton Antiport, encoded by SLC19A2 or SLC19A3. MetaNetX MNXR104829.
- serotonin [cytosol] <=> serotonin [extracellular]. transport of serotonin (cytosol to extracellular), encoded by SLC22A2 or SLC22A3 or SLC29A4 or SLC22A1. PMID 12883891. MetaNetX MNXR104538.
- 2 K+ [cytosol] + 2 Na+ [extracellular] + serotonin [extracellular] => 2 K+ [extracellular] + 2 Na+ [cytosol] + serotonin [cytosol]. transport of serotonin (cytosol to extracellular), encoded by SLC6A4.
- H+ [extracellular] + serotonin [extracellular] <=> H+ [cytosol] + serotonin [cytosol]. Serotonin Transport by Ent4, encoded by SLC29A4.
- H+ [extracellular] + Glycylproline [extracellular] => H+ [cytosol] + Glycylproline [cytosol]. Transport of Glycylproline by the Apical Pept1 Amino Acid Transporters, encoded by SLC15A1. PMID 7858848, 14965252, 14977407, 10330047. MetaNetX MNXR100359.
- Glycylproline [cytosol] <=> Glycylproline [extracellular]. Transport of Glycylproline, no gene assigned. PMID 24870542.
- H2O + Glycylproline => glycine + proline in the cytosol. Hydrolysis of Prolylglycine (EC 3.4.13.9), encoded by PEPD. PMID 14580160, 2317925, 18340504, 5817414. MetaNetX MNXR100360.
- H+ [extracellular] + Leucylleucine [extracellular] => H+ [cytosol] + Leucylleucine [cytosol]. Transport of Leucylleucine by the Apical Pept1 Amino Acid Transporters, encoded by SLC15A1. PMID 7858848, 14965252, 14977407, 10330047. MetaNetX MNXR101051.
- Leucylleucine [cytosol] <=> Leucylleucine [extracellular]. Transport of Leucylleucine, Reversible, no gene assigned. PMID 24870542.
- H+ [extracellular] + L-Prolinylglycine [extracellular] => H+ [cytosol] + L-Prolinylglycine [cytosol]. Transport of Prolylglycine by the Apical Pept1 Amino Acid Transporters, encoded by SLC15A1. PMID 7858848, 14965252, 14977407, 10330047. MetaNetX MNXR103189.
- L-Prolinylglycine [cytosol] <=> L-Prolinylglycine [extracellular]. Transport of Prolylglycine, no gene assigned. PMID 24870542.
- D-aspartate [extracellular] + H+ [extracellular] + K+ [cytosol] + 3 Na+ [extracellular] => D-aspartate [cytosol] + H+ [cytosol] + K+ [extracellular] + 3 Na+ [cytosol]. transport of D-aspartate (cytosol to extracellular), encoded by SLC1A3 or SLC1A6 or SLC1A1 or SLC1A2 or SLC1A7. MetaNetX MNXR96082.
- D-aspartate [cytosol] <=> D-aspartate [extracellular]. D-Aspartate Transport, Extracellular, no gene assigned. MetaNetX MNXR96081. D-aspartate may exit by diffusion or require specific transporters.
- phylloquinone [cytosol] => phylloquinone [extracellular]. Transport of Vitamin K into Lymph, no gene assigned. PMID 18841274. MetaNetX MNXR105205.
- ATP [cytosol] + H2O [cytosol] + phylloquinone [extracellular] => ADP [cytosol] + H+ [cytosol] + phylloquinone [cytosol] + Pi [cytosol]. transport of phylloquinone (cytosol to extracellular), no gene assigned. MetaNetX MNXR102652.
- L-3-amino-isobutanoate [cytosol] => L-3-amino-isobutanoate [extracellular]. transport of L-3-amino-isobutanoate (cytosol to extracellular), no gene assigned. MetaNetX MNXR94853.
- L-3-amino-isobutanoate [extracellular] + 2 Na+ [extracellular] <=> L-3-amino-isobutanoate [cytosol] + 2 Na+ [cytosol]. 3-Amino-Isobutyrate Transport, Sodium Symport, no gene assigned. PMID 21501141, 15058382, 18195088.
- H+ [extracellular] + L-3-amino-isobutanoate [extracellular] <=> H+ [cytosol] + L-3-amino-isobutanoate [cytosol]. 3-Amino-Isobutyrate Transport, Proton Symport, no gene assigned. PMID 21501141, 15058382, 18195088.
- D-proline + O2 => 1-pyrroline-2-carboxylate + H+ + H2O2 in the cytosol. D-Proline:oxygen oxidoreductase (EC 1.4.3.3), encoded by DAO. Rhea 78259; KEGG R02894; MetaNetX MNXR107807.
- ATP [cytosol] + H2O [cytosol] + riboflavin [extracellular] => ADP [cytosol] + H+ [cytosol] + Pi [cytosol] + riboflavin [cytosol]. transport of riboflavin (cytosol to extracellular), encoded by SLC52A3. Rhea 61353, 61352; MetaNetX MNXR104031.
- ATP [cytosol] + H2O [cytosol] + riboflavin [cytosol] => ADP [cytosol] + H+ [cytosol] + Pi [cytosol] + riboflavin [extracellular]. Secretion of Riboflavin, encoded by SLC52A1 or SLC52A2. PMID 21854757, 20463145, 8504119. Rhea 61353, 61352; MetaNetX MNXR104032. https://doi.org/10.1258/000456306775141713 chapter 12, page 291-292
- D-proline [extracellular] + H+ [extracellular] => D-proline [cytosol] + H+ [cytosol]. transport of D-proline (cytosol to extracellular), encoded by SLC36A1. MetaNetX MNXR103188.
- D-proline [cytosol] <=> D-proline [extracellular]. D-Proline Transport, Extracellular, no gene assigned. MetaNetX MNXR103209. added during gap-filling. Diffusion into the blood is assumed.
- ATP [cytosol] + H2O [cytosol] + retinal [extracellular] => ADP [cytosol] + H+ [cytosol] + Pi [cytosol] + retinal [cytosol]. Vitamin Transport by ABCa4, encoded by ABCA4. MetaNetX MNXR162542.
- retinal [cytosol] <=> retinal [extracellular]. Transport of Retinal, no gene assigned. PMID 24870542.
- Na+ [cytosol] + O-acetylcarnitine [cytosol] <=> Na+ [extracellular] + O-acetylcarnitine [extracellular]. Transport of O-Acetylcarnitine, encoded by SLC22A5.
- O-acetylcarnitine [extracellular] <=> O-acetylcarnitine [cytosol]. Transport of Acetyl Carnitine, no gene assigned.
- (6Z,9Z)-octadecadienoylcarnitine [cytosol] + Na+ [cytosol] => (6Z,9Z)-octadecadienoylcarnitine [extracellular] + Na+ [extracellular]. Transport of 6Z,9Z-Octadecadienoylcarnitine, encoded by SLC22A5.
- (6Z,9Z)-octadecadienoylcarnitine [extracellular] <=> (6Z,9Z)-octadecadienoylcarnitine [cytosol]. Transport of 6Z,9Z-Octadecadienoylcarnitine, no gene assigned.

Subsystem: Transport, extracellular